TCA cycle V (2-oxoglutarate synthase) in an organism or community that the file does not name
Subsystem of Coproplasma_avistercoris_corn_gapFilled_adapted (ParkinsonLab/Chicken_microbiome), a genome-scale metabolic model of an organism or community that the file does not name. It holds 8 reactions and 3 genes.

reaction | equation | compartment | EC | gene rule | PMID
rxn00198_c0: Isocitrate:NADP+ oxidoreductase (decarboxylating) | NADP + Isocitrate → CO2 + NADPH + 2-Oxoglutarate | cytosol | 1.1.1.42 | k141_612_10367_11494 | -
rxn00256_c0: acetyl-CoA:oxaloacetate C-acetyltransferase (thioester-hydrolysing) | H2O + Acetyl-CoA + Oxaloacetate → H+ + CoA + Citrate | cytosol | 2.3.3.3, 2.3.3.16, 2.3.3.1, 4.1.3.7 | k141_340_1482_118 or k141_366_25_1197 | -
rxn01387_c0: Isocitrate:NADP+ oxidoreductase (decarboxylating) | NADP + Isocitrate ⇌ H+ + NADPH + Oxalosuccinate | cytosol | 1.1.1.42 | k141_612_10367_11494 | -
rxn00199_c0: oxalosuccinate carboxy-lyase (2-oxoglutarate-forming) | H+ + Oxalosuccinate → CO2 + 2-Oxoglutarate | cytosol | 1.1.1.42 | k141_612_10367_11494 | -
rxn15278_c0: Isocitrate:NADP+ oxidoreductase | NADP + D-threo-Isocitric acid ⇌ H+ + NADPH + Oxalosuccinate | cytosol | 1.1.1.42 | k141_612_10367_11494 | -
rxn15279_c0: Isocitrate:NADP+ oxidoreductase | NADP + D-erythro-Isocitric acid ⇌ H+ + NADPH + Oxalosuccinate | cytosol | 1.1.1.42 | k141_612_10367_11494 | -
rxn15022_c0: Isocitrate:NADP+ oxidoreductase (decarboxylating) | NADP + D-threo-Isocitric acid → CO2 + NADPH + 2-Oxoglutarate | cytosol | 1.1.1.42 | k141_612_10367_11494 | -
rxn15023_c0: Isocitrate:NADP+ oxidoreductase (decarboxylating) | NADP + D-erythro-Isocitric acid → CO2 + NADPH + 2-Oxoglutarate | cytosol | 1.1.1.42 | k141_612_10367_11494 | -

Genes: k141_612_10367_11494, k141_340_1482_118, k141_366_25_1197